A KEGG organism pathway
Organism: Bacillus thuringiensis Al Hakam (Prokaryotes > Bacteria > Bacilli > Bacillus)
The steps and any description are KEGG's general ones. This genome's genes are matched to them by orthology.

Reactions:
  Propanoyl-CoA <=> Propenoyl-CoA. Electron-transferring flavoprotein + Propanoyl-CoA <=> Reduced electron-transferring flavoprotein + Propenoyl-CoA (R04432, EC 1.3.8.1). Catalysed by butyryl-CoA dehydrogenase: acdA (BALH_4840).
  3-Oxopropanoate => Acetyl-CoA. 3-Oxopropanoate + CoA + NAD+ <=> Acetyl-CoA + CO2 + NADH + H+ (R00705, EC 1.2.1.18, 1.2.1.27). Catalysed by malonate-semialdehyde dehydrogenase (acetylating) / methylmalonate-semialdehyde dehydrogenase: BALH_2098, BALH_2259.
  3-Oxopropanoate => Acetyl-CoA. 3-Oxopropanoate + CoA + NADP+ <=> Acetyl-CoA + CO2 + NADPH + H+ (R00706, EC 1.2.1.18). Catalysed by malonate-semialdehyde dehydrogenase (acetylating) / methylmalonate-semialdehyde dehydrogenase: BALH_2098, BALH_2259.
  (S)-Methylmalonyl-CoA <=> (R)-Methylmalonyl-CoA. (R)-Methylmalonyl-CoA <=> (S)-Methylmalonyl-CoA (R02765, EC 5.1.99.1). Catalysed by methylmalonyl-CoA/ethylmalonyl-CoA epimerase: BALH_1691.
  Oxaloacetate + Propanoyl-CoA <=> 2-Methylcitrate. 2-Methylcitrate + CoA <=> Propanoyl-CoA + Oxaloacetate + H2O (R00931, EC 2.3.3.5). Catalysed by 2-methylcitrate synthase: citZ (BALH_4178).
  2-Methylcitrate => (Z)-But-2-ene-1,2,3-tricarboxylate. 2-Methylcitrate <=> (Z)-But-2-ene-1,2,3-tricarboxylate + H2O (R04424, EC 4.2.1.79). Catalysed by 2-methylcitrate dehydratase: BALH_2094.
  (Z)-But-2-ene-1,2,3-tricarboxylate <=> (2S,3R)-3-Hydroxybutane-1,2,3-tricarboxylate. (2S,3R)-3-Hydroxybutane-1,2,3-tricarboxylate <=> (Z)-But-2-ene-1,2,3-tricarboxylate + H2O (R04425, EC 4.2.1.99). Catalysed by aconitate hydratase A / 2-methylisocitrate dehydratase: BALH_3253.
  (2S,3R)-3-Hydroxybutane-1,2,3-tricarboxylate <=> Succinate. (2S,3R)-3-Hydroxybutane-1,2,3-tricarboxylate <=> Pyruvate + Succinate (R00409, EC 4.1.3.30). Catalysed by isocitrate/methylisocitrate lyase: BALH_0996; methylisocitrate lyase: BALH_2095.
  Propanoyl-CoA <=> Propionyladenylate. Propionyladenylate + CoA <=> AMP + Propanoyl-CoA (R00926, EC 6.2.1.1). Catalysed by acetyl-CoA synthetase: acs (BALH_2294), acsA (BALH_4223), acsA (BALH_4242).
  Propionyladenylate <=> Propanoate. ATP + Propanoate <=> Diphosphate + Propionyladenylate (R01354, EC 6.2.1.1). Catalysed by acetyl-CoA synthetase: acs, acsA.
  Propanoyl phosphate <=> Propanoyl-CoA. Propanoyl-CoA + Orthophosphate <=> Propanoyl phosphate + CoA (R00921, EC 2.3.1.8). Catalysed by phosphate acetyltransferase: pta (BALH_4886).
  2-Oxobutanoate <=> Propanoyl-CoA. 2-Oxobutanoate + CoA <=> Propanoyl-CoA + Formate (R06987, EC 2.3.1.54). Catalysed by formate C-acetyltransferase: pflB (BALH_0446).
  Thiamin diphosphate + 2-Oxobutanoate => 2-(alpha-Hydroxypropyl)thiamine diphosphate. 2-Oxobutanoate + Thiamin diphosphate <=> 2-(alpha-Hydroxypropyl)thiamine diphosphate + CO2 (R10996, EC 1.2.4.4). Catalysed by 2-oxoisovalerate dehydrogenase E1 component subunit alpha: bfmbAa (BALH_3772); 2-oxoisovalerate dehydrogenase E1 component subunit beta: bfmbAb (BALH_3771).
  2-(alpha-Hydroxypropyl)thiamine diphosphate + Enzyme N6-(lipoyl)lysine <=> Enzyme N6-(S-propyldihydrolipoyl)lysine + Thiamin diphosphate (R10997, EC 1.2.4.4). Catalysed by 2-oxoisovalerate dehydrogenase E1 component subunit alpha: bfmbAa; 2-oxoisovalerate dehydrogenase E1 component subunit beta: bfmbAb.
  Enzyme N6-(S-propyldihydrolipoyl)lysine => Enzyme N6-(dihydrolipoyl)lysine + Propanoyl-CoA. Propanoyl-CoA + Enzyme N6-(dihydrolipoyl)lysine <=> CoA + Enzyme N6-(S-propyldihydrolipoyl)lysine (R10998, EC 2.3.1.168). Catalysed by 2-oxoisovalerate dehydrogenase E2 component (dihydrolipoyl transacylase): bfmbB (BALH_3770).
  Enzyme N6-(dihydrolipoyl)lysine => Enzyme N6-(lipoyl)lysine. Enzyme N6-(dihydrolipoyl)lysine + NAD+ <=> Enzyme N6-(lipoyl)lysine + NADH + H+ (R07618, EC 1.8.1.4). Catalysed by dihydrolipoyl dehydrogenase: acoL (BALH_2491), pdhD (BALH_3592), bfmbC (BALH_3773).
  Propanoate <=> Propanoyl phosphate. ATP + Propanoate <=> ADP + Propanoyl phosphate (R01353, EC 2.7.2.1). Catalysed by acetate kinase: ackA (BALH_4215).
  Propenoyl-CoA => Propanoyl-CoA. Propanoyl-CoA + NADP+ <=> Propenoyl-CoA + NADPH + H+ (R00919, EC 1.3.1.-). Catalysed by acrylyl-CoA reductase (NADPH): BALH_0714.
  beta-Alanine <=> 3-Oxopropanoate. beta-Alanine + 2-Oxoglutarate <=> 3-Oxopropanoate + L-Glutamate (R00908, EC 2.6.1.19). Catalysed by 4-aminobutyrate aminotransferase / (S)-3-amino-2-methylpropionate transaminase / 5-aminovalerate transaminase: gabT (BALH_0317).
  Acetyl-CoA => Malonyl-CoA. ATP + Acetyl-CoA + HCO3- <=> ADP + Orthophosphate + Malonyl-CoA (R00742, EC 6.4.1.2). Catalysed by acetyl-CoA carboxylase, biotin carboxylase subunit: BALH_2289, accC (BALH_3792); acetyl-CoA carboxylase carboxyl transferase subunit alpha: accA (BALH_4183); acetyl-CoA carboxylase carboxyl transferase subunit beta: accD (BALH_4184); acetyl-CoA carboxylase biotin carboxyl carrier protein: BALH_2290, accB (BALH_3793).
  (S)-Methylmalonate semialdehyde => Propanoyl-CoA. (S)-Methylmalonate semialdehyde + CoA + NAD+ <=> Propanoyl-CoA + CO2 + NADH + H+ (R00935, EC 1.2.1.27). Catalysed by malonate-semialdehyde dehydrogenase (acetylating) / methylmalonate-semialdehyde dehydrogenase: BALH_2098, BALH_2259.
  Succinate <=> Succinyl-CoA. ATP + Succinate + CoA <=> ADP + Orthophosphate + Succinyl-CoA (R00405, EC 6.2.1.5). Catalysed by succinyl-CoA synthetase alpha subunit: BALH_3466; succinyl-CoA synthetase beta subunit: BALH_3467.
  2-Hydroxybutanoic acid <=> 2-Oxobutanoate. 2-Hydroxybutanoic acid + NAD+ <=> 2-Oxobutanoate + NADH + H+ (R01000, EC 1.1.1.27). Catalysed by L-lactate dehydrogenase: ldh (BALH_1702), ldhP (BALH_4435), ldhB (BALH_4532).
  Glycerone phosphate => Methylglyoxal. Glycerone phosphate <=> Methylglyoxal + Orthophosphate (R01016, EC 4.2.3.3). Catalysed by methylglyoxal synthase: BALH_1387.
  (S)-Lactaldehyde <=> Methylglyoxal. (S)-Lactaldehyde + NADP+ <=> Methylglyoxal + NADPH + H+ (R02260, EC 1.1.1.283). Catalysed by methylglyoxal/glyoxal reductase: BALH_0196, BALH_3714, BALH_4597.

Name of this pathway: Propanoate metabolism - Bacillus thuringiensis Al Hakam
KEGG pathway btl00640
Class: Metabolism > Carbohydrate metabolism

Modules complete in this genome:
  Methylcitrate cycle (M00982)
